Starch and sucrose metabolism in an organism or community that the file does not name
Subsystem of A3R16 (sirno/niche_expansion_data), a genome-scale metabolic model of an organism or community that the file does not name. It holds 3 reactions and 2 genes.
The model file names no subsystems; reactions are grouped by the subsystem or pathway that their identifiers have in BiGG, VMH, KEGG or MetaCyc, so a group may be only a fragment of its pathway.

reaction | equation | compartment | EC | gene rule | PMID
Beta-glucosidase | H2O + Cellobiose → 2 D-Glucose | cytosol | 3.2.1.74 | SEED_fig_6666666_304718_peg_2543 | -
Maltose 6  phosphate glucosidase | H2O + Maltose 6'-phosphate → D-Glucose 6-phosphate + D-Glucose | cytosol | 3.2.1.122 | - | -
Alpha glucosidase | H2O + Maltose → 2 D-Glucose | cytosol | 3.2.1.20 | SEED_fig_6666666_304718_peg_2055 | -

Genes: SEED_fig_6666666_304718_peg_2543, SEED_fig_6666666_304718_peg_2055